KBase model GCF_000016425.1: Inorganic Ion Transport and Metabolism
Organism: Salinispora tropica CNB-440
10 reactions and 13 genes.
The model file names no subsystems; reactions are grouped by the subsystem or pathway that their identifiers have in BiGG, VMH, KEGG or MetaCyc, so a group may be only a fragment of its pathway.

- H+ [extracellular space] + Nitrite [extracellular space] <-> H+ [cytosol] + Nitrite [cytosol]. nitrite transport in via proton symport, reversible, encoded by STROP_RS19440.
- H2O [cytosol] + ATP [cytosol] + Cd2+ [cytosol] -> ADP [cytosol] + Phosphate [cytosol] + H+ [cytosol] + Cd2+ [extracellular space]. Cadmium-translocating P-type ATPase (EC 3.6.3.3, 3.6.3.46, 3.A.3.-.-), encoded by STROP_RS02265 and STROP_RS10155.
- O2 + FMNH2 + Sulfoacetate -> H2O + Glyoxalate + FMN + H+ + Sulfite in the cytosol. FMNH2-dependent monooxygenase (sulfoacetate), encoded by STROP_RS14220.
- H2O [cytosol] + ATP [cytosol] + Phosphate [extracellular space] <-> ADP [cytosol] + 2 Phosphate [cytosol] + H+ [cytosol]. phosphate-transporting ATPase (EC 3.6.3.27, 3.A.1.7.-, 7.3.2.1), encoded by pstC and pstB and pstA and STROP_RS01455.
- H2O [cytosol] + ATP [cytosol] + Zn2+ [extracellular space] -> ADP [cytosol] + Phosphate [cytosol] + Zn2+ [cytosol] + H+ [cytosol]. zinc transport via ABC system (EC 3.A.1.15.-, 7.2.2.s), encoded by STROP_RS17255 and STROP_RS10260 and STROP_RS17250 and STROP_RS10250 and STROP_RS17245.
- O2 + Taurine + FMNH2 -> H2O + FMN + H+ + Sulfite + Aminoacetaldehyde in the cytosol. FMN-dependent monooxygenase (taurine) (EC 1.14.14.5), encoded by STROP_RS14220.
- H2O [cytosol] + ATP [cytosol] + fe3 [extracellular space] -> ADP [cytosol] + Phosphate [cytosol] + H+ [cytosol] + fe3 [cytosol]. ATP phosphohydrolase (ferric-ion-transporting) (EC 3.6.3.30, 7.2.2.e), no gene assigned.
- H2O [cytosol] + ATP [cytosol] + Hg2+ [cytosol] -> ADP [cytosol] + Phosphate [cytosol] + H+ [cytosol] + Hg2+ [extracellular space]. Mercury (Hg+2) ABC transporter, encoded by STROP_RS02265 and STROP_RS10155.
- O2 + FMNH2 + ethanesulfonate -> H2O + FMN + H+ + Acetaldehyde + Sulfite in the cytosol. FMNH2-dependent monooxygenase (ethanesulfonate), encoded by STROP_RS14220.
- O2 + FMNH2 + Isethionate -> H2O + FMN + H+ + Sulfite + Glycolaldehyde in the cytosol. FMNH2-dependent monooxygenase (EC 1.14.14.5), encoded by STROP_RS14220.